One subsystem of Bifidobacterium_longum_NCC2705_SEED_model (yw595/SEED), a genome-scale metabolic model of Bifidobacterium longum NCC2705: 7 reactions and 7 genes.

reaction | equation | compartment | EC | gene rule | PMID
N-Succinyl-LL-2,6-diaminoheptanedioate amidohydrolase | H2O + N-Succinyl-L-2,6-diaminopimelate <=> Succinate + LL-2,6-Diaminopimelate | cytosol | 3.5.1.18 | peg.1212 | -
LL-2,6-Diaminoheptanedioate 2-epimerase | LL-2,6-Diaminopimelate <=> meso-2,6-Diaminopimelate | cytosol | 5.1.1.7 | peg.85 | -
meso-2,6-Diaminoheptanedioate carboxy-lyase | H+ + meso-2,6-Diaminopimelate => CO2 + L-Lysine | cytosol | 4.1.1.20 | peg.1205 | -
Succinyl-CoA:2,3,4,5-tetrahydropyridine-2,6-dicarboxylate | H2O + Succinyl-CoA + tetrahydrodipicolinate <=> CoA + N-Succinyl-L-2-amino-6-oxopimelate | cytosol | 2.3.1.117 | peg.1649 | -
N-Succinyl-L-2,6-diaminoheptanedioate:2-ocoglytarate | 2-Oxoglutarate + N-Succinyl-L-2,6-diaminopimelate <=> L-Glutamate + N-Succinyl-L-2-amino-6-oxopimelate | cytosol | 2.6.1.17 | peg.1486 | -
2,3,4,5-Tetrahydrodipicolinate:NADP+ oxidoreductase | NADP + tetrahydrodipicolinate <=> NADPH + H+ + Dihydrodipicolinate | cytosol | 1.3.1.26 | peg.1130 | -
L-Aspartate-4-semialdehyde hydro-lyase (adding pyruvate and | Pyruvate + L-Aspartate4-semialdehyde => 2 H2O + H+ + Dihydrodipicolinate | cytosol | 4.2.1.52 | peg.1129 | -

Subsystem: Lysine Biosynthesis DAP Pathway